Path2Models BMID000000142097: Methane metabolism
Organism: Sulfolobus acidocaldarius N8
20 reactions and 35 genes.
The model assigns no subsystems; reactions are grouped by the KEGG pathway of their KEGG reaction, so a group may be only a fragment of its pathway. Arrows are two-way because the pipeline did not curate directions.

reaction | equation | compartment | EC | gene rule | PMID
D-fructose-1,6-bisphosphate D-glyceraldehyde-3-phosphate-lyase (glycerone-phosphate-forming) | D-fructofuranose 1,6-bisphosphate(4-) <=> D-glyceraldehyde 3-phosphate + glycerone phosphate | intracellular | 4.1.2.13 | SACN8_RS02045 or fbp | -
D-Fructose-1,6-bisphosphate 1-phosphohydrolase | H2O + D-fructofuranose 1,6-bisphosphate(4-) <=> beta-D-fructofuranose 6-phosphate(2-) + phosphate | intracellular | 3.1.3.11 | fbp | -
D-arabino-hex-3-ulose-6-phosphate isomerase | beta-D-fructofuranose 6-phosphate(2-) <=> D-arabino-hex-3-ulose 6-phosphate(2-) | intracellular | 5.3.1.27 | hxlB | -
D-arabino-hex-3-ulose-6-phosphate formaldehyde-lyase (D-ribulose-5-phosphate-forming) | D-ribulose 5-phosphate(2-) + formaldehyde <=> D-arabino-hex-3-ulose 6-phosphate(2-) | intracellular | 4.1.2.-, 4.1.2.43 | SACN8_RS03840 | -
ATP:D-fructose-6-phosphate 1-phosphotransferase | H(+) + D-fructofuranose 1,6-bisphosphate(4-) + ADP <=> ATP + beta-D-fructofuranose 6-phosphate(2-) | intracellular | 2.7.1.11 | fbp | -
Acetate:CoA ligase (AMP-forming) | diphosphate(3-) + AMP + acetyl-CoA(4-) <=> CoA + acetate + ATP | intracellular | 6.2.1.1 | SACN8_RS00115 or acs or SACN8_RS05475 or SACN8_RS10590 or SACN8_RS10905 | -
phosphate:oxaloacetate carboxy-lyase (adding phosphate;phosphoenolpyruvate-forming) | H(+) + oxaloacetate + phosphate <=> CO(2) + H2O + phosphoenolpyruvate | intracellular | 4.1.1.31 | ppcA or SACN8_RS05240 | -
pyruvate:ferredoxin 2-oxidoreductase (CoA-acetylating) | H(+) + CO(2) + reduced ferredoxin + acetyl-CoA(4-) <=> CoA + oxidized ferredoxin + pyruvate | intracellular | 1.2.7.-, 1.2.7.1 | SACN8_RS05190 or SACN8_RS10665 or SACN8_RS10670 or SACN8_RS10675 or porB or SACN8_RS00645 or SACN8_RS01655 | -
ATP:pyruvate,water phosphotransferase | H2O + pyruvate + ATP <=> 2 H(+) + AMP + phosphoenolpyruvate + phosphate | intracellular | 2.7.9.2 | ppsA or pyk | -
2-phospho-D-glycerate hydro-lyase (phosphoenolpyruvate-forming) | H2O + phosphoenolpyruvate <=> 2-phospho-D-glycerate | intracellular | 4.2.1.11 | eno | -
2-Phospho-D-glycerate 2,3-phosphomutase | 3-phospho-D-glycerate <=> 2-phospho-D-glycerate | intracellular | 5.4.2.1, 5.4.2.4 | SACN8_RS00190 or SACN8_RS04010 | -
Formate:NAD+ oxidoreductase | formate + NAD(+) <=> NADH(2-) + CO(2) | intracellular | 1.2.1.2 | fdhF | -
formate:NADP+ oxidoreductase | formate + NADP(+) <=> CO(2) + NADPH | intracellular | 1.2.1.2, 1.2.1.43 | fdhF | -
(S)-malate:NAD+ oxidoreductase | H(+) + NADH(2-) + oxaloacetate <=> NAD(+) + (S)-malate | intracellular | 1.1.1.299, 1.1.1.37, 1.1.1.38 | SACN8_RS01200 | -
3-Phospho-D-glycerate:NAD+ 2-oxidoreductase | H(+) + NADH(2-) + 3-phospho-hydroxypyruvate <=> 3-phospho-D-glycerate + NAD(+) | intracellular | 1.1.1.95 | SACN8_RS06545 | -
Coenzyme B:coenzyme M:methanophenazine oxidoreductase | methanophenazine + coenzyme M + Coenzyme B <=> CoM-S-S-CoB(4-) + dihydromethanophenazine | intracellular | 1.8.98.1 | SACN8_RS01590 or SACN8_RS01595 or SACN8_RS01605 or SACN8_RS01610 or SACN8_RS01635 | -
5,10-Methylenetetrahydrofolate:glycine hydroxymethyltransferase | (6R)-5,10-methylenetetrahydrofolate + H2O + glycine <=> L-serine + (6S)-5,6,7,8-tetrahydrofolate | intracellular | 2.1.2.1 | glyA or gcvT | -
5,10-methylenetetrahydromethanopterin:glycine hydroxymethyltransferase | H2O + glycine + 5,10-methylenetetrahydromethanopterin(3-) <=> L-serine + 5,6,7,8-tetrahydromethanopterin(3-) | intracellular | 2.1.2.-, 2.1.2.1 | glyA | -
carbon monoxide dehydrogenase/acetyl-CoA synthase (CODH/ACS) | H(+) + acetyl-CoA(4-) + 5,6,7,8-tetrahydromethanopterin(3-) <=> CoA + 5-methyl-5,6,7,8-tetrahydromethanopterin + carbon monoxide(1+) | intracellular | 1.2.7.4, 1.2.99.2, 2.1.1.245, 2.3.1.-, 2.3.1.169 | cutB or cutC or cutB or cutC | -
L-Serine:glyoxylate aminotransferase | L-serine + glyoxylate <=> glycine + 3-hydroxypyruvate | intracellular | 2.6.1.45 | glyA | -

Genes: SACN8_RS02045, fbp, eno, SACN8_RS00190, SACN8_RS04010, SACN8_RS05190, SACN8_RS10665, SACN8_RS10670, SACN8_RS10675, porB, SACN8_RS00645, SACN8_RS01655, SACN8_RS00115, acs, SACN8_RS05475, SACN8_RS10590, SACN8_RS10905, SACN8_RS01200, SACN8_RS03840, hxlB, SACN8_RS06545, glyA, gcvT, ppcA, SACN8_RS05240, ppsA, pyk, fdhF, cutB, cutC, SACN8_RS01590, SACN8_RS01595, SACN8_RS01605, SACN8_RS01610, SACN8_RS01635